One subsystem of Supplementary File 1_model (mcemmsi/System-Biology-Modelling), a genome-scale metabolic model of Acetivibrio thermocellus ATCC 27405: 38 reactions and 8 genes.

1. acetyl CoA carboxylase, EC 6.4.1.2, 6.3.4.14
   Acetyl-CoA + ATP C10H12N5O13P3 + Bicarbonate => ADP C10H12N5O10P2 + H+ + Malonyl CoA C24H33N7O19P3S + Phosphate  (cytosol)

2. Malonyl-CoA-ACPtransacylase, EC 2.3.1.39
   Acyl carrier Protein + Malonyl CoA C24H33N7O19P3S <=> CoA + Malonyl acyl carrier protein  (cytosol)
   Genes: fabD [Cthe_0935]

3. b ketoacyl synthetase Iso C140, EC 2.3.1.41
   14 H+ + Isobutyryl-CoA + 5 Malonyl CoA C24H33N7O19P3S + 10 NADPH => 5 CO2 + 6 CoA + Fatty acid (Iso-C14:0) + 4 H2O + 10 NADP+  (cytosol)
   Genes: fabF [Cthe_0932] and acpP [Cthe_0933] and fabG [Cthe_0934] and fabD [Cthe_0935] and CTHE_RS04840 [Cthe_0936] and plsX [Cthe_0937] and fapR [Cthe_0938]

4. fatty acid CoA ligase Iso C140, EC 6.2.1.3
   ATP C10H12N5O13P3 + CoA + Fatty acid (Iso-C14:0) <=> AMP C10H12N5O7P + Iso C140 CoA C35H58N7O17P3S1 + Diphosphate  (cytosol)
   Genes: CTHE_RS06410 [Cthe_1232]

5. b ketoacyl synthetase Anteiso C171, EC 2.3.1.41
   2-Methylbutanoyl-CoA + 16 H+ + 6 Malonyl CoA C24H33N7O19P3S + 11 NADPH => 6 CO2 + 7 CoA + Fatty acid (Anteiso-C17:1) + 5 H2O + 11 NADP+  (cytosol)
   Genes: fabF [Cthe_0932] and acpP [Cthe_0933] and fabG [Cthe_0934] and fabD [Cthe_0935] and CTHE_RS04840 [Cthe_0936] and plsX [Cthe_0937] and fapR [Cthe_0938]

6. fatty acid CoA ligase anteiso C171, EC 6.2.1.3
   ATP C10H12N5O13P3 + CoA + Fatty acid (Anteiso-C17:1) <=> AMP C10H12N5O7P + Anteiso C171 CoA C38H62N7O17P3S1 + Diphosphate  (cytosol)
   Genes: CTHE_RS06410 [Cthe_1232]

7. b ketoacyl synthetase branched(iso) C100, EC 2.3.1.41
   8 H+ + Isobutyryl-CoA + 3 Malonyl CoA C24H33N7O19P3S + 6 NADPH => 3 CO2 + 4 CoA + Decanoate (n-C10:0) + 2 H2O + 6 NADP+  (cytosol)
   Genes: fabF [Cthe_0932] and acpP [Cthe_0933] and fabG [Cthe_0934] and fabD [Cthe_0935] and CTHE_RS04840 [Cthe_0936] and plsX [Cthe_0937] and fapR [Cthe_0938]

8. fatty acid CoA ligase Iso C100, EC 6.2.1.3
   ATP C10H12N5O13P3 + CoA + Decanoate (n-C10:0) <=> AMP C10H12N5O7P + Decanoyl-CoA (n-C10:0CoA) + Diphosphate  (cytosol)
   Genes: CTHE_RS06410 [Cthe_1232]

9. b ketoacyl synthetase Iso C170, EC 2.3.1.41
   17 H+ + Isovaleryl-CoA + 6 Malonyl CoA C24H33N7O19P3S + 12 NADPH => 6 CO2 + 7 CoA + Fatty acid (Iso-C17:0) + 5 H2O + 12 NADP+  (cytosol)
   Genes: fabF [Cthe_0932] and acpP [Cthe_0933] and fabG [Cthe_0934] and fabD [Cthe_0935] and CTHE_RS04840 [Cthe_0936] and plsX [Cthe_0937] and fapR [Cthe_0938]

10. fatty acid CoA ligase Iso C170, EC 6.2.1.3
   ATP C10H12N5O13P3 + CoA + Fatty acid (Iso-C17:0) <=> AMP C10H12N5O7P + Iso C170 CoA C38H64N7O17P3S1 + Diphosphate  (cytosol)
   Genes: CTHE_RS06410 [Cthe_1232]

11. b ketoacyl synthetase Anteiso C170, EC 2.3.1.41
   2-Methylbutanoyl-CoA + 17 H+ + 6 Malonyl CoA C24H33N7O19P3S + 12 NADPH => 6 CO2 + 7 CoA + Fatty acid (Anteiso-C17:0) + 5 H2O + 12 NADP+  (cytosol)
   Genes: fabF [Cthe_0932] and acpP [Cthe_0933] and fabG [Cthe_0934] and fabD [Cthe_0935] and CTHE_RS04840 [Cthe_0936] and plsX [Cthe_0937] and fapR [Cthe_0938]

12. fatty acid CoA ligase anteiso C170, EC 6.2.1.3
   ATP C10H12N5O13P3 + CoA + Fatty acid (Anteiso-C17:0) <=> AMP C10H12N5O7P + Anteiso C170 CoA C38H64N7O17P3S1 + Diphosphate  (cytosol)
   Genes: CTHE_RS06410 [Cthe_1232]

13. b ketoacyl synthetase n C180, EC 2.3.1.41
   Acetyl-CoA + 23 H+ + 8 Malonyl CoA C24H33N7O19P3S + 16 NADPH => 8 CO2 + 9 CoA + 7 H2O + 16 NADP+ + Octadecanoate (n-C18:0)  (cytosol)
   Genes: fabF [Cthe_0932] and acpP [Cthe_0933] and fabG [Cthe_0934] and fabD [Cthe_0935] and CTHE_RS04840 [Cthe_0936] and plsX [Cthe_0937] and fapR [Cthe_0938]

14. fatty acid CoA ligase octadecanoate, EC 6.2.1.3
   ATP C10H12N5O13P3 + CoA + Octadecanoate (n-C18:0) <=> AMP C10H12N5O7P + Diphosphate + Stearoyl-CoA (n-C18:0CoA)  (cytosol)
   Genes: CTHE_RS06410 [Cthe_1232]

15. b ketoacyl synthetase branched(iso) C130, EC 2.3.1.41
   11 H+ + Isovaleryl-CoA + 4 Malonyl CoA C24H33N7O19P3S + 8 NADPH => 4 CO2 + 5 CoA + Tridecanoate C13H25O2 + 3 H2O + 8 NADP+  (cytosol)
   Genes: fabF [Cthe_0932] and acpP [Cthe_0933] and fabG [Cthe_0934] and fabD [Cthe_0935] and CTHE_RS04840 [Cthe_0936] and plsX [Cthe_0937] and fapR [Cthe_0938]

16. fatty acid CoA ligase Iso C130, EC 6.2.1.3
   ATP C10H12N5O13P3 + CoA + Tridecanoate C13H25O2 <=> AMP C10H12N5O7P + trdacoa + Diphosphate  (cytosol)
   Genes: CTHE_RS06410 [Cthe_1232]

17. b ketoacyl synthetase n C141, EC 2.3.1.41
   Acetyl-CoA + 16 H+ + 6 Malonyl CoA C24H33N7O19P3S + 11 NADPH => 6 CO2 + 7 CoA + 5 H2O + 11 NADP+ + Tetradecenoate (n-C14:1)  (cytosol)
   Genes: fabF [Cthe_0932] and acpP [Cthe_0933] and fabG [Cthe_0934] and fabD [Cthe_0935] and CTHE_RS04840 [Cthe_0936] and plsX [Cthe_0937] and fapR [Cthe_0938]

18. fatty acid CoA ligase tetradecenoate, EC 6.2.1.3
   ATP C10H12N5O13P3 + CoA + Tetradecenoate (n-C14:1) <=> AMP C10H12N5O7P + Diphosphate + Tetradecenoyl-CoA (n-C14:1CoA)  (cytosol)
   Genes: CTHE_RS06410 [Cthe_1232]

19. b ketoacyl synthetase n C181, EC 2.3.1.41
   Acetyl-CoA + 22 H+ + 8 Malonyl CoA C24H33N7O19P3S + 15 NADPH => 8 CO2 + 9 CoA + 7 H2O + 15 NADP+ + Octadecenoate (n-C18:1)  (cytosol)
   Genes: fabF [Cthe_0932] and acpP [Cthe_0933] and fabG [Cthe_0934] and fabD [Cthe_0935] and CTHE_RS04840 [Cthe_0936] and plsX [Cthe_0937] and fapR [Cthe_0938]

20. fatty acid CoA ligase octadecenoate, EC 6.2.1.3
   ATP C10H12N5O13P3 + CoA + Octadecenoate (n-C18:1) <=> AMP C10H12N5O7P + Octadecenoyl-CoA (n-C18:1CoA) + Diphosphate  (cytosol)
   Genes: CTHE_RS06410 [Cthe_1232]

21. b ketoacyl synthetase Iso C180, EC 2.3.1.41
   20 H+ + Isobutyryl-CoA + 7 Malonyl CoA C24H33N7O19P3S + 14 NADPH => 7 CO2 + 8 CoA + ocdcaiso + 6 H2O + 14 NADP+  (cytosol)
   Genes: fabF [Cthe_0932] and acpP [Cthe_0933] and fabG [Cthe_0934] and fabD [Cthe_0935] and CTHE_RS04840 [Cthe_0936] and plsX [Cthe_0937] and fapR [Cthe_0938]

22. fatty acid CoA ligase Iso C180, EC 6.2.1.3
   ATP C10H12N5O13P3 + CoA + ocdcaiso <=> AMP C10H12N5O7P + Diphosphate + stcoaiso  (cytosol)
   Genes: CTHE_RS06410 [Cthe_1232]

23. b ketoacyl synthetase Iso C180, EC 2.3.1.41
   Acetyl-CoA + 17 H+ + 6 Malonyl CoA C24H33N7O19P3S + 12 NADPH => 6 CO2 + 7 CoA + 5 H2O + 12 NADP+ + Tetradecanoate (n-C14:0)  (cytosol)
   Genes: fabF [Cthe_0932] and acpP [Cthe_0933] and fabG [Cthe_0934] and fabD [Cthe_0935] and CTHE_RS04840 [Cthe_0936] and plsX [Cthe_0937] and fapR [Cthe_0938]

24. fatty acid CoA ligase tetradecanoate, EC 6.2.1.3
   ATP C10H12N5O13P3 + CoA + Tetradecanoate (n-C14:0) <=> AMP C10H12N5O7P + Diphosphate + Tetradecanoyl-CoA (n-C14:0CoA)  (cytosol)
   Genes: CTHE_RS06410 [Cthe_1232]

25. b ketoacyl synthetase Iso C150, EC 2.3.1.41
   14 H+ + Isovaleryl-CoA + 5 Malonyl CoA C24H33N7O19P3S + 10 NADPH => 5 CO2 + 6 CoA + Fatty acid (Iso-C15:0) + 4 H2O + 10 NADP+  (cytosol)
   Genes: fabF [Cthe_0932] and acpP [Cthe_0933] and fabG [Cthe_0934] and fabD [Cthe_0935] and CTHE_RS04840 [Cthe_0936] and plsX [Cthe_0937] and fapR [Cthe_0938]

26. fatty acid CoA ligase Iso C150, EC 6.2.1.3
   ATP C10H12N5O13P3 + CoA + Fatty acid (Iso-C15:0) <=> AMP C10H12N5O7P + Iso C150 CoA C36H60N7O17P3S1 + Diphosphate  (cytosol)
   Genes: CTHE_RS06410 [Cthe_1232]

27. b ketoacyl synthetase Anteiso C150, EC 2.3.1.41
   2-Methylbutanoyl-CoA + 14 H+ + 5 Malonyl CoA C24H33N7O19P3S + 10 NADPH => 5 CO2 + 6 CoA + Fatty acid (Anteiso-C15:0) + 4 H2O + 10 NADP+  (cytosol)
   Genes: fabF [Cthe_0932] and acpP [Cthe_0933] and fabG [Cthe_0934] and fabD [Cthe_0935] and CTHE_RS04840 [Cthe_0936] and plsX [Cthe_0937] and fapR [Cthe_0938]

28. fatty acid CoA ligase anteiso C150, EC 6.2.1.3
   ATP C10H12N5O13P3 + CoA + Fatty acid (Anteiso-C15:0) <=> AMP C10H12N5O7P + Anteiso C150 CoA C36H60N7O17P3S1 + Diphosphate  (cytosol)
   Genes: CTHE_RS06410 [Cthe_1232]

29. b ketoacyl synthetase Iso C161, EC 2.3.1.41
   16 H+ + Isobutyryl-CoA + 6 Malonyl CoA C24H33N7O19P3S + 11 NADPH => 6 CO2 + 7 CoA + Fatty acid (Iso-C16:1) + 5 H2O + 11 NADP+  (cytosol)
   Genes: fabF [Cthe_0932] and acpP [Cthe_0933] and fabG [Cthe_0934] and fabD [Cthe_0935] and CTHE_RS04840 [Cthe_0936] and plsX [Cthe_0937] and fapR [Cthe_0938]

30. fatty acid CoA ligase Iso C161, EC 6.2.1.3
   ATP C10H12N5O13P3 + CoA + Fatty acid (Iso-C16:1) <=> AMP C10H12N5O7P + Iso C161 CoA C37H60N7O17P3S1 + Diphosphate  (cytosol)
   Genes: CTHE_RS06410 [Cthe_1232]

31. b ketoacyl synthetase Iso C160, EC 2.3.1.41
   17 H+ + Isobutyryl-CoA + 6 Malonyl CoA C24H33N7O19P3S + 12 NADPH => 6 CO2 + 7 CoA + Fatty acid (iso-C16:0) + 5 H2O + 12 NADP+  (cytosol)
   Genes: fabF [Cthe_0932] and acpP [Cthe_0933] and fabG [Cthe_0934] and fabD [Cthe_0935] and CTHE_RS04840 [Cthe_0936] and plsX [Cthe_0937] and fapR [Cthe_0938]

32. fatty acid CoA ligase Iso C160, EC 6.2.1.3
   ATP C10H12N5O13P3 + CoA + Fatty acid (iso-C16:0) <=> AMP C10H12N5O7P + Iso C160 CoA C37H62N7O17P3S1 + Diphosphate  (cytosol)
   Genes: CTHE_RS06410 [Cthe_1232]

33. b ketoacyl synthetase n C161, EC 2.3.1.41
   Acetyl-CoA + 19 H+ + 7 Malonyl CoA C24H33N7O19P3S + 13 NADPH => 7 CO2 + 8 CoA + 6 H2O + Hexadecenoate (n-C16:1) + 13 NADP+  (cytosol)
   Genes: fabF [Cthe_0932] and acpP [Cthe_0933] and fabG [Cthe_0934] and fabD [Cthe_0935] and CTHE_RS04840 [Cthe_0936] and plsX [Cthe_0937] and fapR [Cthe_0938]

34. fatty acid CoA ligase hexadecenoate, EC 6.2.1.3
   ATP C10H12N5O13P3 + CoA + Hexadecenoate (n-C16:1) <=> AMP C10H12N5O7P + Hexadecenoyl-CoA (n-C16:1CoA) + Diphosphate  (cytosol)
   Genes: CTHE_RS06410 [Cthe_1232]

35. b ketoacyl synthetase palmitate n C160, EC 2.3.1.41
   Acetyl-CoA + 20 H+ + 7 Malonyl CoA C24H33N7O19P3S + 14 NADPH => 7 CO2 + 8 CoA + 6 H2O + Hexadecanoate (n-C16:0) + 14 NADP+  (cytosol)
   Genes: fabF [Cthe_0932] and acpP [Cthe_0933] and fabG [Cthe_0934] and fabD [Cthe_0935] and CTHE_RS04840 [Cthe_0936] and plsX [Cthe_0937] and fapR [Cthe_0938]

36. fatty acid CoA ligase hexadecanoate, EC 6.2.1.3
   ATP C10H12N5O13P3 + CoA + Hexadecanoate (n-C16:0) <=> AMP C10H12N5O7P + Palmitoyl-CoA (n-C16:0CoA) + Diphosphate  (cytosol)
   Genes: CTHE_RS06410 [Cthe_1232]

37. b ketoacyl synthetase Iso C171, EC 2.3.1.41
   16 H+ + Isovaleryl-CoA + 6 Malonyl CoA C24H33N7O19P3S + 11 NADPH => 6 CO2 + 7 CoA + Fatty acid (Iso-C17:1) + 5 H2O + 11 NADP+  (cytosol)
   Genes: fabF [Cthe_0932] and acpP [Cthe_0933] and fabG [Cthe_0934] and fabD [Cthe_0935] and CTHE_RS04840 [Cthe_0936] and plsX [Cthe_0937] and fapR [Cthe_0938]

38. fatty acid CoA ligase Iso C171, EC 6.2.1.3
   ATP C10H12N5O13P3 + CoA + Fatty acid (Iso-C17:1) <=> AMP C10H12N5O7P + Iso C171 CoA C38H62N7O17P3S1 + Diphosphate  (cytosol)
   Genes: CTHE_RS06410 [Cthe_1232]

Genes: fabD, fabF, acpP, fabG, CTHE_RS04840, plsX, fapR, CTHE_RS06410

Subsystem: Fatty Acid Metabolism